# Cardiolipin Biosynthesis CL(a-13:0/i-14:0/i-13:0/i-13:0)[rac] (PW524158)

Organism: Mus musculus
Category: Metabolic
Propagated by homology from PW398194

## Description
Cardiolipin (CL) is an important component of the inner mitochondrial membrane where it constitutes about 20% of the total lipid composition. It is essential for the optimal function of numerous enzymes that are involved in mitochondrial energy metabolism (Wikipedia). Cardiolipin biosynthesis occurs mainly in the mitochondria, but there also exists an alternative synthesis route for CDP-diacylglycerol that takes place in the endoplasmic reticulum. This second route may supplement this pathway. All membrane-localized enzymes are coloured dark green in the image. First, dihydroxyacetone phosphate (or glycerone phosphate) from glycolysis is used by the cytosolic enzyme glycerol-3-phosphate dehydrogenase [NAD(+)] to synthesize sn-glycerol 3-phosphate. Second, the mitochondrial outer membrane enzyme glycerol-3-phosphate acyltransferase esterifies an acyl-group to the sn-1 position of sn-glycerol 3-phosphate to form 1-acyl-sn-glycerol 3-phosphate (lysophosphatidic acid or LPA). Third, the enzyme 1-acyl-sn-glycerol-3-phosphate acyltransferase converts LPA into phosphatidic acid (PA or 1,2-diacyl-sn-glycerol 3-phosphate) by esterifying an acyl-group to the sn-2 position of the glycerol backbone. PA is then transferred to the inner mitochondrial membrane to continue cardiolipin synthesis. Fourth, magnesium-dependent phosphatidate cytidylyltransferase catalyzes the conversion of PA into CDP-diacylglycerol. Fifth, CDP-diacylglycerol--glycerol-3-phosphate 3-phosphatidyltransferase synthesizes phosphatidylglycerophosphate (PGP). Sixth, phosphatidylglycerophosphatase and protein-tyrosine phosphatase dephosphorylates PGP to form phosphatidylglycerol (PG). Last, cardiolipin synthase catalyzes the synthesis of cardiolipin by transferring a phosphatidyl group from a second CDP-diacylglycerol to PG. It requires a divalent metal cation cofactor.

## Reactions among these elements
1. Dihydroxyacetone phosphate + NADH => Glycerol 3-phosphate + NAD; enzyme: Glycerol-3-phosphate dehydrogenase [NAD(+)], cytoplasmic (Gpd1)
2. Anteisotridecanoyl-CoA + Glycerol 3-phosphate => Coenzyme A + LysoPA(a-13:0/0:0); enzyme: Glycerol-3-phosphate acyltransferase
3. LysoPA(a-13:0/0:0) + Isotetradecanoyl-CoA => PA(a-13:0/i-14:0) + Coenzyme A; enzyme: 1-Acyl-sn-glycerol-3-phosphate acyltransferase epsilon
4. Cytidine triphosphate + PA(a-13:0/i-14:0) => Pyrophosphate + CDP-DG(a-13:0/i-14:0); enzyme: Phosphatidate cytidylyltransferase 2
5. CDP-DG(a-13:0/i-14:0) + Glycerol 3-phosphate => PGP(a-13:0/i-14:0) + Cytidine monophosphate; enzyme: CDP-diacylglycerol--glycerol-3-phosphate 3-phosphatidyltransferase, mitochondrial

## Proteins
Glycerol-3-phosphate dehydrogenase [NAD(+)], cytoplasmic (Gpd1, P13707); Glycerol-3-phosphate dehydrogenase [NAD(+)], cytoplasmic (Gpd1, Q5DTS5); 1-Acyl-sn-glycerol-3-phosphate acyltransferase epsilon (Agpat5, Q9D1E8); 1-acyl-sn-glycerol-3-phosphate acyltransferase epsilon (Agpat5, Q8CGN6); Phosphatidate cytidylyltransferase 2 (Cds2, Q99L43); Phosphatidate cytidylyltransferase 2 (Cds2, Q6NSU1); CDP-diacylglycerol--glycerol-3-phosphate 3-phosphatidyltransferase, mitochondrial (Pgs1, Q8BHF7); CDP-diacylglycerol--glycerol-3-phosphate 3-phosphatidyltransferase, mitochondrial (Pgs1, Q8R4R7); Phosphatidylglycerophosphatase and protein-tyrosine phosphatase 1 (Ptpmt1, Q66GT5); Phosphatidylglycerophosphatase and protein-tyrosine phosphatase 1 (Ptpmt1, Q9D622); Glycerol-3-phosphate acyltransferase; Cardiolipin synthase

## Genes in the diagram
Gpam, Crls1

## Metabolites
Anteisotridecanoyl-CoA; CDP-DG(a-13:0/i-14:0); CDP-DG(i-13:0/i-13:0); Coenzyme A; Cytidine monophosphate; Cytidine triphosphate; Dihydroxyacetone phosphate; Glycerol 3-phosphate; Hydrogen Ion; Isotetradecanoyl-CoA; LysoPA(a-13:0/0:0); NAD; NADH; PA(a-13:0/i-14:0); PG(16:0/16:0); PGP(a-13:0/i-14:0); Phosphate; Pyrophosphate; Water